Pyridoxine Metabolism in Mycobacterium tuberculosis H37Rv
Subsystem of Published model iNJ661m, a genome-scale metabolic model of Mycobacterium tuberculosis H37Rv. It holds 1 reaction and 1 gene.
The model file names no subsystems; reactions are grouped by the subsystem or pathway that their identifiers have in BiGG, VMH, KEGG or MetaCyc, so a group may be only a fragment of its pathway.

reaction | equation | compartment | EC | gene rule | PMID
pyridoxal oxidase | 2 H2O + Ammonium + 0.5 O2 + Pyridoxal <=> 2 Hydrogen-peroxide + Pyridoxamine | cytoplasm | 1.4.3.5 | pdxH | -